# Cardiolipin Biosynthesis CL(14:0/15:1(11Z)/15:1(11Z)/24:1(11Z)) (SMP0007936, PW008794)

Organism: Saccharomyces cerevisiae
Category: Metabolite Pathway / Metabolic

## Description
The biosynthesis of cardiolipin (CL) begins in the endoplasmic reticulum. Glycerone phosphate interacts with an NADPH resulting in the release of NADP and glycerol 3-phosphate. Glycerol 3-phosphate reacts with glycerol-3-phosphate O-acyltransferase resulting in the release of 1-acyl-sn-glycerol 3-phosphate (lysophosphatidic acid or LysoPA). The resulting compound reacts with an acyl-CoA via lysophosphatidate acyltransferase, resulting in the release of a phosphatidic acid (PA or 1,2-diacyl-sn-glycerol 3-phosphate). Phosphatidic acid is transported to the mitochondrial outer membrane. Once in, it gets transported into the mitochondrial inner membrane. The phosphatidic acid reacts with cytidine triphosphate through a phosphatidate cytidyltransferase resulting in the release of a CDP-diacylglycerol (CDP-DG). The resulting compound reacts with a glycerol 3-phosphate through a CDP-diacylglycerol-glycerol-3-phosphate 3-phosphatidyltransferase resulting in the release of cytidine monophosphate and phosphatidylglycerophosphate (PGP). PGP reacts with phosphatidylglycerophosphatase GEP4 resulting in the release of phosphatidylglycerol (PG). PG reacts with a CDP-DG through a cardiolipin synthase resulting in the release of CL and cytidine monophosphate. Cardiolipin remodelling begins with the removal of an acyl chain to form 1-monolysocardiolipin (1-MLCL) via the lipase Cld1p. This is followed by the enzyme Taz1p transferring an acyl chain from a phospholipid (e.g. phosphatidylcholine) to reform cardiolipin.

## Proteins
Glycerol-3-phosphate O-acyltransferase 2 (GPT2, P36148); Glycerol-3-phosphate O-acyltransferase 1 (SCT1, P32784); acyl-CoA:lyso-phospholipid acyltransferase (ALE1, Q08548); Probable 1-acyl-sn-glycerol-3-phosphate acyltransferase (SLC1, P33333); Lipase 4 (TGL4, P36165); Lysophosphatidic acid:oleoyl-CoA acyltransferase 1 (LOA1, Q06508); Lipase 5 (TGL5, Q12043); CDP-diacylglycerol--glycerol-3-phosphate 3-phosphatidyltransferase (PGS1, P25578); Phosphatidate cytidylyltransferase, mitochondrial (TAM41, P53230); Phosphatidylglycerophosphatase GEP4, mitochondrial (GEP4, P38812); Protein UPS1, mitochondrial (UPS1, Q05776); Mitochondrial distribution and morphology protein 34 (MDM34, P53083); Phosphatidate cytidylyltransferase (CDS1, P38221); Mitochondrial distribution and morphology protein 35 (MDM35, O60200); Maintenance of mitochondrial morphology protein 1 (MMM1, P41800); Mitochondrial distribution and morphology protein 10 (MDM10, P18409); Mitochondrial distribution and morphology protein 12 (MDM12, Q92328); Cardiolipin synthase (CMP-forming) (CRD1, Q07560); lipase Cldp1 (CENPK1137D_3078, N1P9W4); transacylase Taz1p (CENPK1137D_1833, N1NWI7)

## Metabolites
(2E)-Hexadecenoyl-CoA; 1-MLCL(0:0/16:0/16:0/16:0); 1-palmitoylglycerol 3-phosphate; 2-MLCL(16:0/16:0/16:0/0:0); CDP-DG(14:0/15:1(11Z)); CDP-DG(15:1(11Z)/24:1(11Z)); CL(14:0/15:1(11Z)/15:1(11Z)/24:1(11Z)); Coenzyme A; Cytidine monophosphate; Cytidine triphosphate; Glycerol 3-phosphate; Glycerone phosphate; Hydrogen Ion; NADP; NADPH; PA(14:0/15:1(11Z)); PG(16:0/16:0); PGP(16:0/16:0); Palmityl-CoA; Phosphate; Pyrophosphate; Water

## Reactions
1. Hydrogen Ion + Glycerone phosphate + NADPH => NADP + Glycerol 3-phosphate
2. (2E)-Hexadecenoyl-CoA + Glycerol 3-phosphate => Coenzyme A + 1-palmitoylglycerol 3-phosphate; enzyme: Glycerol-3-phosphate O-acyltransferase (GPT2, SCT1)
3. Palmityl-CoA + 1-palmitoylglycerol 3-phosphate => Coenzyme A + PA(14:0/15:1(11Z)); enzyme: oleoyl-CoA: lysophosphatidate acyltransferase (LOA1, ALE1, TGL4, SLC1, TGL5)
4. Transport: PA(14:0/15:1(11Z)) [Mitochondrial Outer Membrane] => PA(14:0/15:1(11Z)) [Inner Membrane]; transporter: Ups1/Mdm35p heterodimer (UPS1, MDM35)
5. Transport: PA(14:0/15:1(11Z)) [Endoplasmic Reticulum] => PA(14:0/15:1(11Z)) [Mitochondrial Outer Membrane]; transporter: ERMES COMPLEX (MMM1, MDM12, MDM10, MDM34)
6. Cytidine triphosphate + PA(14:0/15:1(11Z)) + Hydrogen Ion => CDP-DG(14:0/15:1(11Z)) + Pyrophosphate; enzyme: Phosphatidate cytidylyltransferase (CDS1, TAM41); EC 2.7.7.41
7. CDP-DG(14:0/15:1(11Z)) + Glycerol 3-phosphate => Cytidine monophosphate + PGP(16:0/16:0) + Hydrogen Ion; enzyme: CDP-diacylglycerol--glycerol-3-phosphate 3-phosphatidyltransferase (PGS1); EC 2.7.8.5
8. Water + PGP(16:0/16:0) => PG(16:0/16:0) + Phosphate; enzyme: Phosphatidylglycerophosphatase GEP4, mitochondrial (GEP4); EC 3.1.3.27
9. PG(16:0/16:0) + CDP-DG(15:1(11Z)/24:1(11Z)) => Cytidine monophosphate + Hydrogen Ion + CL(14:0/15:1(11Z)/15:1(11Z)/24:1(11Z)); enzyme: Cardiolipin synthase (CMP-forming) (CRD1); EC 2.7.8.41
10. CL(14:0/15:1(11Z)/15:1(11Z)/24:1(11Z)) => CL(14:0/15:1(11Z)/15:1(11Z)/24:1(11Z)) (the change is not specified)
11. CL(14:0/15:1(11Z)/15:1(11Z)/24:1(11Z)) => 1-MLCL(0:0/16:0/16:0/16:0); enzyme: lipase Cldp1 (CENPK1137D_3078)
12. 1-MLCL(0:0/16:0/16:0/16:0) => 2-MLCL(16:0/16:0/16:0/0:0)
13. 2-MLCL(16:0/16:0/16:0/0:0) => 2-MLCL(16:0/16:0/16:0/0:0) (the change is not specified)
14. 2-MLCL(16:0/16:0/16:0/0:0) => CL(14:0/15:1(11Z)/15:1(11Z)/24:1(11Z)); enzyme: transacylase Taz1p (CENPK1137D_1833)

## References
PMID 8196651, PMID 7961476, PMID 15210723, PMID 7476212, PMID 8789261, PMID 9169874, PMID 11544256, PMID 8196765, PMID 24374639, PMID 7608137, PMID 1332308, PMID 8972579, PMID 8203164